Cardiolipin Biosynthesis CL(14:1(9Z)/16:0/16:0/24:1(11Z)) (PW011002)

Organism: Saccharomyces cerevisiae S288C
Source: YMDB

Reactions of these enzymes among the pathway's metabolites:
1. PA(14:1(9Z)/16:0) + Hydrogen Ion + Cytidine triphosphate => Pyrophosphate + CDP-DG(14:1(9Z)/16:0); enzyme: Phosphatidate cytidylyltransferase (CDS1), Phosphatidate cytidylyltransferase, mitochondrial (TAM41)
2. CDP-DG(14:1(9Z)/16:0) + Glycerol 3-phosphate => PGP(14:1(9Z)/16:0) + Hydrogen Ion + Cytidine monophosphate; enzyme: CDP-diacylglycerol--glycerol-3-phosphate 3-phosphatidyltransferase (PGS1)
3. PGP(14:1(9Z)/16:0) + Water => Phosphate + PG(14:1(9Z)/16:0); enzyme: Phosphatidylglycerophosphatase GEP4, mitochondrial (GEP4)
4. PG(14:1(9Z)/16:0) + CDP-DG(16:0/24:1(11Z)) => Cytidine monophosphate + Hydrogen Ion + CL(14:1(9Z)/16:0/16:0/24:1(11Z)); enzyme: Cardiolipin synthase (CRD1)
5. CL(14:1(9Z)/16:0/16:0/24:1(11Z)) => 1-MLCL(0:0/14:1(9Z)/16:0/16:0); enzyme: Cld1p (N1P9W4)
6. 2-MLCL(14:1(9Z)/16:0/16:0/0:0) => CL(14:1(9Z)/16:0/16:0/24:1(11Z)); enzyme: Taz1p (N1NWI7)

Proteins:
Probable 1-acyl-sn-glycerol-3-phosphate acyltransferase (SLC1, YDL052C, P33333); Glycerol-3-phosphate O-acyltransferase 1 (GPT1, YBL011W, P32784); Glycerol-3-phosphate O-acyltransferase 2 (GPT2, YKR067W, P36148); Lysophospholipid acyltransferase (ALE1, YOR175C, Q08548); CDP-diacylglycerol--glycerol-3-phosphate 3-phosphatidyltransferase (PGS1, YCL004W, P25578); Phosphatidate cytidylyltransferase (CDS1, YBR029C, P38221); Cardiolipin synthase (CRD1, YDL142C, Q07560); Lipase 5 (TGL5, YOR081C, Q12043); Lipase 4 (TGL4, YKR089C, P36165); Phosphatidylglycerophosphatase GEP4, mitochondrial (GEP4, YHR100C, P38812); Taz1p (N1NWI7); Cld1p (N1P9W4); Mitochondrial distribution and morphology protein 35 (MDM35, YKL053C-A, O60200); Mitochondrial distribution and morphology protein 10 (MDM10, YAL010C, P18409); Maintenance of mitochondrial morphology protein 1 (MMM1, YLL006W, P41800); Mitochondrial distribution and morphology protein 34 (MDM34, YGL219C, P53083); Phosphatidate cytidylyltransferase, mitochondrial (TAM41, YGR046W, P53230); Protein UPS1, mitochondrial (UPS1, YLR193C, Q05776); Lysophosphatidic acid:oleoyl-CoA acyltransferase 1 (LOA1, YPR139C, Q06508); Mitochondrial distribution and morphology protein 12 (MDM12, YOL009C, Q92328)

Metabolites:
Coenzyme A; Glycerol 3-phosphate; Pyrophosphate; LPA(16:0/0:0); Cytidine triphosphate; Palmityl-CoA; Dihydroxyacetone phosphate; Cytidine monophosphate; NADPH; NADP; hexadec-2-enoyl-CoA; palmitoyl-CoA; hydron; water; phosphate; PA(14:1(9Z)/16:0); PA(16:0/16:1(9Z)); CL(14:1(9Z)/16:0/16:0/24:1(11Z)); 1-MLCL(0:0/14:1(9Z)/16:0/16:0); 2-MLCL(14:1(9Z)/16:0/16:0/0:0); CDP-DG(14:1(9Z)/16:0); CDP-DG(16:0/24:1(11Z)); PGP(14:1(9Z)/16:0); PG(14:1(9Z)/16:0); Glycerone phosphate